One subsystem of filtered-Reactions.tbl (DriesClose/Validation-PaRMMoSaHN), a genome-scale metabolic model of an organism or community that the file does not name: 18 reactions and 1 gene.

1. Tryptamine:oxygen oxidoreductase(deaminating)(flavin-containing), EC 1.4.3.4, 1.4.3.9
   H2O + O2 + Tryptamine => NH3 + H2O2 + Indoleacetaldehyde  (cytosol)
   Genes: KDHFCO_01795
   KEGG R02173; MetaNetX MNXR104952

2. Tyramine:oxygen oxidoreductase(deaminating)(flavin-containing), EC 1.4.3.4, 1.4.3.9
   H2O + O2 + Tyramine => NH3 + H2O2 + 4-Hydroxyphenylacetaldehyde  (cytosol)
   Genes: KDHFCO_01795
   KEGG R02382; MetaNetX MNXR104996

3. Aminoacetone:oxygen oxidoreductase(deaminating)(flavin-containing), EC 1.4.3.4, 1.4.3.9
   H2O + O2 + Aminoacetone => NH3 + H2O2 + 2-Oxopropanal  (cytosol)
   Genes: KDHFCO_01795
   KEGG R02529; MetaNetX MNXR95149

4. 4-[(1R)-2-Amino-1-hydroxyethyl]-1,2-benzenediol:oxygen oxidoreductase(deaminating)(flavin-containing), EC 1.4.3.4, 1.4.3.9
   H2O + O2 + Arterenol => NH3 + H2O2 + 3,4-Dihydroxymandelaldehyde  (cytosol)
   Genes: KDHFCO_01795
   KEGG R02532; MetaNetX MNXR94988

5. Phenethylamine:oxygen oxidoreductase (deaminating), EC 1.4.3.4, 1.4.3.9
   H2O + O2 + Phenethylamine => NH3 + H2O2 + alpha-Tolualdehyde  (cytosol)
   Genes: KDHFCO_01795
   KEGG R02613; MetaNetX MNXR102461

6. 5-Hydroxytryptamine:oxygen oxidoreductase(deaminating)(flavin-containing), EC 1.4.3.4, 1.4.3.9
   H2O + O2 + Serotonin => NH3 + H2O2 + 5-Hydroxyindoleacetaldehyde  (cytosol)
   Genes: KDHFCO_01795
   KEGG R02908; MetaNetX MNXR95082

7. 4-[(1R)-1-Hydroxy-2-(methylamino)ethyl]-1,2-benzenediol:oxygen oxidoreductase(deaminating)(flavin-containing), EC 1.4.3.4, 1.4.3.9
   H2O + O2 + L-Adrenaline => H2O2 + Methanamine + 3,4-Dihydroxymandelaldehyde  (cytosol)
   Genes: KDHFCO_01795
   KEGG R02919; MetaNetX MNXR107825

8. N-Acetylputrescine:oxygen oxidoreductase(deaminating)(flavin-containing), EC 1.4.3.4, 1.4.3.9
   H2O + O2 + N-Acetylputrescine => NH3 + H2O2 + N4-Acetylaminobutanal  (cytosol)
   Genes: KDHFCO_01795
   KEGG R04025; MetaNetX MNXR95900

9. 4-(2-Aminoethyl)-1,2-benzenediol:oxygen oxidoreductase(deaminating)(flavin-containing), EC 1.4.3.4, 1.4.3.9
   H2O + O2 + Dopamine => NH3 + H2O2 + Protocatechuatealdehyde  (cytosol)
   Genes: KDHFCO_01795
   KEGG R04300; MetaNetX MNXR94989

10. N-Methylhistamine:oxygen oxidoreductase (deaminating) (copper-containing), EC 1.4.3.4, 1.4.3.9
   H2O + O2 + 3-Methylhistamine => NH3 + H2O2 + Methylimidazoleacetaldehyde  (cytosol)
   Genes: KDHFCO_01795
   KEGG R04674; MetaNetX MNXR109037

11. 3-Methoxytyramine:oxygen oxidoreductase (deaminating) (copper-containing), EC 1.4.3.4, 1.4.3.9
   H2O + O2 + 3-Methoxytyramine => NH3 + H2O2 + 3-Methoxy-4-hydroxyphenylacetaldehyde  (cytosol)
   Genes: KDHFCO_01795
   KEGG R04890; MetaNetX MNXR94931

12. L-Normetanephrine:oxygen oxidoreductase (deaminating) (copper-containing), EC 1.4.3.4, 1.4.3.9
   H2O + O2 + L-Normetanephrine => NH3 + H2O2 + 3-Methoxy-4-hydroxyphenylglycolaldehyde  (cytosol)
   Genes: KDHFCO_01795
   KEGG R04893; MetaNetX MNXR109198

13. L-Metanephrine:oxygen oxidoreductase (deaminating) (flavin-containing), EC 1.4.3.4, 1.4.3.9
   H2O + O2 + L-Metanephrine => H2O2 + Methanamine + 3-Methoxy-4-hydroxyphenylglycolaldehyde  (cytosol)
   Genes: KDHFCO_01795
   KEGG R04894; MetaNetX MNXR109199

14. 3-Hydroxykynurenamine:oxygen oxidoreductase(deaminating)(flavin-containing), EC 1.4.3.4, 1.4.3.9
   O2 + 3-Hydroxykynurenamine => NH3 + H2O2 + Quinoline-4,8-diol  (cytosol)
   Genes: KDHFCO_01795
   KEGG R04907; MetaNetX MNXR94907

15. 5-Hydroxykynurenamine:oxygen oxidoreductase(deaminating)(flavin-containing), EC 1.4.3.4, 1.4.3.9
   O2 + 5-Hydroxykynurenamine => NH3 + H2O2 + Quinoline-4,6-diol  (cytosol)
   Genes: KDHFCO_01795

16. didemethylcitalopram:oxygen oxidoreductase(deaminating)(flavin-containing), EC 1.4.3.4, 1.4.3.9
   H2O + O2 + Didemethylcitalopram => NH3 + H2O2 + Citalopram aldehyde  (cytosol)
   Genes: KDHFCO_01795
   KEGG R08348; MetaNetX MNXR97217

17. Citalopram:oxygen oxidoreductase(deaminating)(flavin-containing), EC 1.4.3.4, 1.4.3.9
   H2O + O2 + Citalopram => H2O2 + Citalopram aldehyde + (CH3)2NH  (cytosol)
   Genes: KDHFCO_01795
   KEGG R08346; MetaNetX MNXR111897

18. Demethylcitalopram:oxygen oxidoreductase(deaminating)(flavin-containing), EC 1.4.3.4, 1.4.3.9
   H2O + O2 + Demethylcitalopram => H2O2 + Methanamine + Citalopram aldehyde  (cytosol)
   Genes: KDHFCO_01795
   KEGG R08347; MetaNetX MNXR111898

Subsystem: TYR-DEG-4HPAC